cis-genanyl-CoA degradation in an organism or community that the file does not name
Subsystem of GCA_900637515.1 (dienerlab/2026_strain_course), a genome-scale metabolic model of an organism or community that the file does not name. It holds 4 reactions and 1 gene.

- ATP + CoA + Acetate => PPi + H+ + AMP + Acetyl-CoA in the cytosol. Acetate:CoA ligase (AMP-forming) (EC 6.2.1.1), no gene assigned.
- ATP + Acetate => PPi + Acetyl adenylate in the cytosol. ATP:acetate adenylyltransferase (EC 6.2.1.1), no gene assigned.
- CoA + Acetyl adenylate => H+ + AMP + Acetyl-CoA in the cytosol. acetyl adenylate:CoA acetyltransferase (EC 6.2.1.1), no gene assigned.
- ATP + H2CO3 + Geranoyl-CoA <=> Phosphate + H+ + ADP + Isohexenyl-glutaconyl-CoA in the cytosol. geranoyl-CoA:carbon-dioxide ligase (ADP-forming) (EC 6.4.1.5), encoded by LR134375_1_603.